modelKMX_galactosidase (edkerk/pcSecYeastSpecies): Reactions with no subsystem (part 58 of 113)
Organism: an organism or community that the file does not name
17129 reactions and 738 genes.

- 469 ATP + 469 H2O + KLMA 10633 subunit -> 469 H+ + 469 ADP + 469 phosphate + 19 L-glycine + 22 L-serine + 25 L-glutamate + 10 L-glutamine + 16 L-aspartate + 35 L-alanine + 13 L-asparagine + 6 L-arginine + 22 L-threonine + 7 L-cysteine + 3 L-tryptophan + 7 L-methionine + 32 L-leucine + 25 L-valine + 27 L-isoleucine + 30 L-lysine + 24 L-proline + 13 L-histidine + 15 L-phenylalanine + 11 L-tyrosine in the cytoplasm. r_KLMA_10633_subunit_degradation, no gene assigned.
- KLMA 10635 peptide -> KLMA 10635 translocate 1 in the cytoplasm. KLMA_10635 signal peptide recognition, no gene assigned.
- KLMA 10635 translocate 1 -> KLMA 10635 translocate 2 in the cytoplasm. KLMA_10635 signal peptide recognition, no gene assigned.
- 2 H2O + 2 GTP + KLMA 10635 translocate 2 -> H+ + 2 phosphate + 2 GDP + KLMA 10635 translocate 3 in the cytoplasm. Biding of KLMA_10635-SRPC-SRC to the translocator SEC61C SRCPC and SRC dissociation, no gene assigned.
- 2 H2O + 2 GTP + KLMA 10635 translocate 2 -> H+ + 2 phosphate + 2 GDP + KLMA 10635 translocate 3 in the cytoplasm. Biding of KLMA_10635-SRPC-SRC to the translocator SEC61C alternative SRCPC and SRC dissociation, no gene assigned.
- KLMA 10649 peptide -> KLMA 10649 translocate 1 in the cytoplasm. KLMA_10649 signal peptide recognition, no gene assigned.
- KLMA 10649 translocate 1 -> KLMA 10649 translocate 2 in the cytoplasm. KLMA_10649 signal peptide recognition, no gene assigned.
- 2 H2O + 2 GTP + KLMA 10649 translocate 2 -> H+ + 2 phosphate + 2 GDP + KLMA 10649 translocate 3 in the cytoplasm. Biding of KLMA_10649-SRPC-SRC to the translocator SEC61C SRCPC and SRC dissociation, no gene assigned.
- 2 H2O + 2 GTP + KLMA 10649 translocate 2 -> H+ + 2 phosphate + 2 GDP + KLMA 10649 translocate 3 in the cytoplasm. Biding of KLMA_10649-SRPC-SRC to the translocator SEC61C alternative SRCPC and SRC dissociation, no gene assigned.
- KLMA 10653 peptide -> KLMA 10653 translocate 1 in the cytoplasm. KLMA_10653_Post_translation_PSTA_sec_RAC_complex, no gene assigned.
- ATP + H2O + KLMA 10653 translocate 1 -> H+ + ADP + phosphate + KLMA 10653 translocate 2 in the cytoplasm. KLMA_10653_Post_translation_PSTA_sec_Ssa1_Ydj1_Snl1_complex, no gene assigned.
- KLMA 10653 translocate 2 -> KLMA 10653 translocate 3 in the cytoplasm. KLMA_10653_Post_translation_PSTA_sec_SEC61SEC63C_complex, no gene assigned.
- KLMA 10654 peptide -> KLMA 10654 translocate 1 in the cytoplasm. KLMA_10654_Post_translation_PSTA_sec_RAC_complex, no gene assigned.
- ATP + H2O + KLMA 10654 translocate 1 -> H+ + ADP + phosphate + KLMA 10654 translocate 2 in the cytoplasm. KLMA_10654_Post_translation_PSTA_sec_Ssa1_Ydj1_Snl1_complex, no gene assigned.
- KLMA 10654 translocate 2 -> KLMA 10654 translocate 3 in the cytoplasm. KLMA_10654_Post_translation_PSTA_sec_SEC61SEC63C_complex, no gene assigned.
- KLMA 10655 peptide -> KLMA 10655 translocate 1 in the cytoplasm. KLMA_10655_Post_translation_PSTA_sec_RAC_complex, no gene assigned.
- ATP + H2O + KLMA 10655 translocate 1 -> H+ + ADP + phosphate + KLMA 10655 translocate 2 in the cytoplasm. KLMA_10655_Post_translation_PSTA_sec_Ssa1_Ydj1_Snl1_complex, no gene assigned.
- KLMA 10655 translocate 2 -> KLMA 10655 translocate 3 in the cytoplasm. KLMA_10655_Post_translation_PSTA_sec_SEC61SEC63C_complex, no gene assigned.
- KLMA 10656 peptide -> KLMA 10656 translocate 1 in the cytoplasm. KLMA_10656 signal peptide recognition, no gene assigned.
- KLMA 10656 translocate 1 -> KLMA 10656 translocate 2 in the cytoplasm. KLMA_10656 signal peptide recognition, no gene assigned.
- 2 H2O + 2 GTP + KLMA 10656 translocate 2 -> H+ + 2 phosphate + 2 GDP + KLMA 10656 translocate 3 in the cytoplasm. Biding of KLMA_10656-SRPC-SRC to the translocator SEC61C SRCPC and SRC dissociation, no gene assigned.
- 2 H2O + 2 GTP + KLMA 10656 translocate 2 -> H+ + 2 phosphate + 2 GDP + KLMA 10656 translocate 3 in the cytoplasm. Biding of KLMA_10656-SRPC-SRC to the translocator SEC61C alternative SRCPC and SRC dissociation, no gene assigned.
- KLMA 10658 peptide -> KLMA 10658 translocate 1 in the cytoplasm. KLMA_10658 signal peptide recognition, no gene assigned.
- KLMA 10658 translocate 1 -> KLMA 10658 translocate 2 in the cytoplasm. KLMA_10658 signal peptide recognition, no gene assigned.
- 2 H2O + 2 GTP + KLMA 10658 translocate 2 -> H+ + 2 phosphate + 2 GDP + KLMA 10658 translocate 3 in the cytoplasm. Biding of KLMA_10658-SRPC-SRC to the translocator SEC61C SRCPC and SRC dissociation, no gene assigned.
- 2 H2O + 2 GTP + KLMA 10658 translocate 2 -> H+ + 2 phosphate + 2 GDP + KLMA 10658 translocate 3 in the cytoplasm. Biding of KLMA_10658-SRPC-SRC to the translocator SEC61C alternative SRCPC and SRC dissociation, no gene assigned.
- KLMA 10663 peptide -> KLMA 10663 folding in the cytoplasm. KLMA_10663 folding into c, no gene assigned.
- KLMA 10663 folding -> KLMA 10663 misfolding in the cytoplasm. KLMA_10663 Misfolding, no gene assigned.
- KLMA 10663 misfolding -> KLMA 10663 subunit in the cytoplasm. KLMA_10663 Misfolding, no gene assigned.
- 197 ATP + 197 H2O + KLMA 10663 subunit -> 197 H+ + 197 ADP + 197 phosphate + 12 L-glycine + 8 L-serine + 10 L-glutamate + 5 L-glutamine + 9 L-aspartate + 12 L-alanine + 5 L-asparagine + 7 L-arginine + 8 L-threonine + L-cysteine + 3 L-tryptophan + 3 L-methionine + 16 L-leucine + 11 L-valine + 10 L-isoleucine + 13 L-lysine + 7 L-proline + 2 L-histidine + 6 L-phenylalanine + 5 L-tyrosine in the cytoplasm. r_KLMA_10663_subunit_degradation, no gene assigned.
- KLMA 10670 peptide -> KLMA 10670 folding in the cytoplasm. KLMA_10670 folding into c, no gene assigned.
- KLMA 10670 folding -> KLMA 10670 misfolding in the cytoplasm. KLMA_10670 Misfolding, no gene assigned.
- KLMA 10670 misfolding -> KLMA 10670 subunit in the cytoplasm. KLMA_10670 Misfolding, no gene assigned.
- 721 ATP + 721 H2O + KLMA 10670 subunit -> 721 H+ + 721 ADP + 721 phosphate + 32 L-glycine + 28 L-serine + 62 L-glutamate + 26 L-glutamine + 29 L-aspartate + 42 L-alanine + 16 L-asparagine + 35 L-arginine + 25 L-threonine + 3 L-cysteine + L-tryptophan + 11 L-methionine + 51 L-leucine + 39 L-valine + 30 L-isoleucine + 45 L-lysine + 24 L-proline + 13 L-histidine + 28 L-phenylalanine + 16 L-tyrosine in the cytoplasm. r_KLMA_10670_subunit_degradation, no gene assigned.
- KLMA 10673 peptide -> KLMA 10673 folding in the cytoplasm. KLMA_10673 folding into c, no gene assigned.
- KLMA 10673 folding -> KLMA 10673 misfolding in the cytoplasm. KLMA_10673 Misfolding, no gene assigned.
- KLMA 10673 misfolding -> KLMA 10673 subunit in the cytoplasm. KLMA_10673 Misfolding, no gene assigned.
- 214 ATP + 214 H2O + KLMA 10673 subunit -> 214 H+ + 214 ADP + 214 phosphate + 14 L-glycine + 8 L-serine + 13 L-glutamate + 8 L-glutamine + 10 L-aspartate + 3 L-alanine + 8 L-asparagine + 8 L-arginine + 5 L-threonine + 5 L-cysteine + L-tryptophan + 6 L-methionine + 13 L-leucine + 11 L-valine + 9 L-isoleucine + 17 L-lysine + 6 L-proline + 12 L-phenylalanine + 9 L-tyrosine in the cytoplasm. r_KLMA_10673_subunit_degradation, no gene assigned.
- KLMA 10677 peptide -> KLMA 10677 folding in the cytoplasm. KLMA_10677 folding into c, no gene assigned.
- KLMA 10677 folding -> KLMA 10677 misfolding in the cytoplasm. KLMA_10677 Misfolding, no gene assigned.
- KLMA 10677 misfolding -> KLMA 10677 subunit in the cytoplasm. KLMA_10677 Misfolding, no gene assigned.
- 577 ATP + 577 H2O + KLMA 10677 subunit -> 577 H+ + 577 ADP + 577 phosphate + 42 L-glycine + 28 L-serine + 24 L-glutamate + 16 L-glutamine + 25 L-aspartate + 42 L-alanine + 18 L-asparagine + 11 L-arginine + 24 L-threonine + 3 L-tryptophan + 3 L-methionine + 38 L-leucine + 33 L-valine + 25 L-isoleucine + 28 L-lysine + 23 L-proline + 18 L-histidine + 28 L-phenylalanine + 16 L-tyrosine in the cytoplasm. r_KLMA_10677_subunit_degradation, no gene assigned.
- KLMA 10678 peptide -> KLMA 10678 translocate 1 in the cytoplasm. KLMA_10678_Post_translation_PSTA_sec_RAC_complex, no gene assigned.
- ATP + H2O + KLMA 10678 translocate 1 -> H+ + ADP + phosphate + KLMA 10678 translocate 2 in the cytoplasm. KLMA_10678_Post_translation_PSTA_sec_Ssa1_Ydj1_Snl1_complex, no gene assigned.
- KLMA 10678 translocate 2 -> KLMA 10678 translocate 3 in the cytoplasm. KLMA_10678_Post_translation_PSTA_sec_SEC61SEC63C_complex, no gene assigned.
- KLMA 10682 peptide -> KLMA 10682 folding in the cytoplasm. KLMA_10682 folding into c, no gene assigned.
- KLMA 10682 folding -> KLMA 10682 misfolding in the cytoplasm. KLMA_10682 Misfolding, no gene assigned.
- KLMA 10682 misfolding -> KLMA 10682 subunit in the cytoplasm. KLMA_10682 Misfolding, no gene assigned.
- 414 ATP + 414 H2O + KLMA 10682 subunit -> 414 H+ + 414 ADP + 414 phosphate + 28 L-glycine + 17 L-serine + 25 L-glutamate + 12 L-glutamine + 16 L-aspartate + 36 L-alanine + 10 L-asparagine + 9 L-arginine + 23 L-threonine + 4 L-cysteine + 2 L-tryptophan + 8 L-methionine + 24 L-leucine + 22 L-valine + 18 L-isoleucine + 23 L-lysine + 13 L-proline + 7 L-histidine + 11 L-phenylalanine + 12 L-tyrosine in the cytoplasm. r_KLMA_10682_subunit_degradation, no gene assigned.
- KLMA 10683 peptide -> KLMA 10683 folding in the cytoplasm. KLMA_10683 folding into c, no gene assigned.
- KLMA 10683 folding -> KLMA 10683 misfolding in the cytoplasm. KLMA_10683 Misfolding, no gene assigned.
- KLMA 10683 misfolding -> KLMA 10683 subunit in the cytoplasm. KLMA_10683 Misfolding, no gene assigned.
- 427 ATP + 427 H2O + KLMA 10683 subunit -> 427 H+ + 427 ADP + 427 phosphate + 20 L-glycine + 14 L-serine + 27 L-glutamate + 12 L-glutamine + 18 L-aspartate + 19 L-alanine + 18 L-asparagine + 12 L-arginine + 16 L-threonine + 2 L-cysteine + 5 L-tryptophan + 3 L-methionine + 40 L-leucine + 23 L-valine + 23 L-isoleucine + 25 L-lysine + 17 L-proline + 8 L-histidine + 16 L-phenylalanine + 12 L-tyrosine in the cytoplasm. r_KLMA_10683_subunit_degradation, no gene assigned.
- KLMA 10684 peptide -> KLMA 10684 translocate 1 in the cytoplasm. KLMA_10684 signal peptide recognition, no gene assigned.
- KLMA 10684 translocate 1 -> KLMA 10684 translocate 2 in the cytoplasm. KLMA_10684 signal peptide recognition, no gene assigned.
- 2 H2O + 2 GTP + KLMA 10684 translocate 2 -> H+ + 2 phosphate + 2 GDP + KLMA 10684 translocate 3 in the cytoplasm. Biding of KLMA_10684-SRPC-SRC to the translocator SEC61C SRCPC and SRC dissociation, no gene assigned.
- 2 H2O + 2 GTP + KLMA 10684 translocate 2 -> H+ + 2 phosphate + 2 GDP + KLMA 10684 translocate 3 in the cytoplasm. Biding of KLMA_10684-SRPC-SRC to the translocator SEC61C alternative SRCPC and SRC dissociation, no gene assigned.
- KLMA 10689 peptide -> KLMA 10689 translocate 1 in the cytoplasm. KLMA_10689_Post_translation_PSTB_sec_Sgt2_Get4_Get5_complex, no gene assigned.
- ATP + H2O + KLMA 10689 translocate 1 -> H+ + ADP + phosphate + KLMA 10689 translocate 2 in the cytoplasm. KLMA_10689_Post_translation_PSTB_sec_Get3_complex, no gene assigned.
- KLMA 10705 peptide -> KLMA 10705 folding in the cytoplasm. KLMA_10705 folding into c, no gene assigned.
- KLMA 10705 folding -> KLMA 10705 misfolding in the cytoplasm. KLMA_10705 Misfolding, no gene assigned.
- KLMA 10705 misfolding -> KLMA 10705 subunit in the cytoplasm. KLMA_10705 Misfolding, no gene assigned.
- 287 ATP + 287 H2O + KLMA 10705 subunit -> 287 H+ + 287 ADP + 287 phosphate + 12 L-glycine + 23 L-serine + 13 L-glutamate + 12 L-glutamine + 14 L-aspartate + 12 L-alanine + 11 L-asparagine + L-arginine + 9 L-threonine + L-cysteine + L-tryptophan + 2 L-methionine + 20 L-leucine + 20 L-valine + 18 L-isoleucine + 18 L-lysine + 11 L-proline + 5 L-histidine + 10 L-phenylalanine + 9 L-tyrosine in the cytoplasm. r_KLMA_10705_subunit_degradation, no gene assigned.
- KLMA 10707 peptide -> KLMA 10707 translocate 1 in the cytoplasm. KLMA_10707 signal peptide recognition, no gene assigned.
- KLMA 10707 translocate 1 -> KLMA 10707 translocate 2 in the cytoplasm. KLMA_10707 signal peptide recognition, no gene assigned.
- 2 H2O + 2 GTP + KLMA 10707 translocate 2 -> H+ + 2 phosphate + 2 GDP + KLMA 10707 translocate 3 in the cytoplasm. Biding of KLMA_10707-SRPC-SRC to the translocator SEC61C SRCPC and SRC dissociation, no gene assigned.
- 2 H2O + 2 GTP + KLMA 10707 translocate 2 -> H+ + 2 phosphate + 2 GDP + KLMA 10707 translocate 3 in the cytoplasm. Biding of KLMA_10707-SRPC-SRC to the translocator SEC61C alternative SRCPC and SRC dissociation, no gene assigned.
- KLMA 10710 peptide -> KLMA 10710 translocate 1 in the cytoplasm. KLMA_10710 signal peptide recognition, no gene assigned.
- KLMA 10710 translocate 1 -> KLMA 10710 translocate 2 in the cytoplasm. KLMA_10710 signal peptide recognition, no gene assigned.
- 2 H2O + 2 GTP + KLMA 10710 translocate 2 -> H+ + 2 phosphate + 2 GDP + KLMA 10710 translocate 3 in the cytoplasm. Biding of KLMA_10710-SRPC-SRC to the translocator SEC61C SRCPC and SRC dissociation, no gene assigned.
- 2 H2O + 2 GTP + KLMA 10710 translocate 2 -> H+ + 2 phosphate + 2 GDP + KLMA 10710 translocate 3 in the cytoplasm. Biding of KLMA_10710-SRPC-SRC to the translocator SEC61C alternative SRCPC and SRC dissociation, no gene assigned.
- KLMA 10714 peptide -> KLMA 10714 folding in the cytoplasm. KLMA_10714 folding into c, no gene assigned.
- KLMA 10714 folding -> KLMA 10714 misfolding in the cytoplasm. KLMA_10714 Misfolding, no gene assigned.
- KLMA 10714 misfolding -> KLMA 10714 subunit in the cytoplasm. KLMA_10714 Misfolding, no gene assigned.
- 412 ATP + 412 H2O + KLMA 10714 subunit -> 412 H+ + 412 ADP + 412 phosphate + 19 L-glycine + 21 L-serine + 22 L-glutamate + 11 L-glutamine + 21 L-aspartate + 13 L-alanine + 16 L-asparagine + 14 L-arginine + 13 L-threonine + 8 L-cysteine + 3 L-tryptophan + 12 L-methionine + 28 L-leucine + 27 L-valine + 20 L-isoleucine + 15 L-lysine + 13 L-proline + 10 L-histidine + 13 L-phenylalanine + 19 L-tyrosine in the cytoplasm. r_KLMA_10714_subunit_degradation, no gene assigned.
- KLMA 10717 peptide -> KLMA 10717 translocate 1 in the cytoplasm. KLMA_10717 signal peptide recognition, no gene assigned.
- KLMA 10717 translocate 1 -> KLMA 10717 translocate 2 in the cytoplasm. KLMA_10717 signal peptide recognition, no gene assigned.
- 2 H2O + 2 GTP + KLMA 10717 translocate 2 -> H+ + 2 phosphate + 2 GDP + KLMA 10717 translocate 3 in the cytoplasm. Biding of KLMA_10717-SRPC-SRC to the translocator SEC61C SRCPC and SRC dissociation, no gene assigned.
- 2 H2O + 2 GTP + KLMA 10717 translocate 2 -> H+ + 2 phosphate + 2 GDP + KLMA 10717 translocate 3 in the cytoplasm. Biding of KLMA_10717-SRPC-SRC to the translocator SEC61C alternative SRCPC and SRC dissociation, no gene assigned.
- KLMA 10731 peptide -> KLMA 10731 folding in the cytoplasm. KLMA_10731 folding into c, no gene assigned.
- KLMA 10731 folding -> KLMA 10731 misfolding in the cytoplasm. KLMA_10731 Misfolding, no gene assigned.
- KLMA 10731 misfolding -> KLMA 10731 subunit in the cytoplasm. KLMA_10731 Misfolding, no gene assigned.
- 347 ATP + 347 H2O + KLMA 10731 subunit -> 347 H+ + 347 ADP + 347 phosphate + 28 L-glycine + 15 L-serine + 21 L-glutamate + 6 L-glutamine + 17 L-aspartate + 24 L-alanine + 6 L-asparagine + 16 L-arginine + 13 L-threonine + 2 L-cysteine + 3 L-tryptophan + 6 L-methionine + 27 L-leucine + 21 L-valine + 15 L-isoleucine + 20 L-lysine + 6 L-proline + 5 L-histidine + 8 L-phenylalanine + 9 L-tyrosine in the cytoplasm. r_KLMA_10731_subunit_degradation, no gene assigned.
- KLMA 10735 peptide -> KLMA 10735 folding in the cytoplasm. KLMA_10735 folding into c, no gene assigned.
- KLMA 10735 folding -> KLMA 10735 misfolding in the cytoplasm. KLMA_10735 Misfolding, no gene assigned.
- KLMA 10735 misfolding -> KLMA 10735 subunit in the cytoplasm. KLMA_10735 Misfolding, no gene assigned.
- 282 ATP + 282 H2O + KLMA 10735 subunit -> 282 H+ + 282 ADP + 282 phosphate + 17 L-glycine + 11 L-serine + 13 L-glutamate + 7 L-glutamine + 16 L-aspartate + 10 L-alanine + 5 L-asparagine + 14 L-arginine + 12 L-threonine + 5 L-cysteine + 6 L-methionine + 25 L-leucine + 13 L-valine + 19 L-isoleucine + 13 L-lysine + 10 L-proline + 3 L-histidine + 11 L-phenylalanine + 8 L-tyrosine in the cytoplasm. r_KLMA_10735_subunit_degradation, no gene assigned.
- KLMA 10739 peptide -> KLMA 10739 translocate 1 in the cytoplasm. KLMA_10739 signal peptide recognition, no gene assigned.
- KLMA 10739 translocate 1 -> KLMA 10739 translocate 2 in the cytoplasm. KLMA_10739 signal peptide recognition, no gene assigned.
- 2 H2O + 2 GTP + KLMA 10739 translocate 2 -> H+ + 2 phosphate + 2 GDP + KLMA 10739 translocate 3 in the cytoplasm. Biding of KLMA_10739-SRPC-SRC to the translocator SEC61C SRCPC and SRC dissociation, no gene assigned.
- 2 H2O + 2 GTP + KLMA 10739 translocate 2 -> H+ + 2 phosphate + 2 GDP + KLMA 10739 translocate 3 in the cytoplasm. Biding of KLMA_10739-SRPC-SRC to the translocator SEC61C alternative SRCPC and SRC dissociation, no gene assigned.
- KLMA 10742 peptide -> KLMA 10742 folding in the cytoplasm. KLMA_10742 folding into c, no gene assigned.
- KLMA 10742 folding -> KLMA 10742 misfolding in the cytoplasm. KLMA_10742 Misfolding, no gene assigned.
- KLMA 10742 misfolding -> KLMA 10742 subunit in the cytoplasm. KLMA_10742 Misfolding, no gene assigned.
- 659 ATP + 659 H2O + KLMA 10742 subunit -> 659 H+ + 659 ADP + 659 phosphate + 43 L-glycine + 33 L-serine + 38 L-glutamate + 14 L-glutamine + 23 L-aspartate + 49 L-alanine + 28 L-asparagine + 17 L-arginine + 31 L-threonine + 3 L-cysteine + 4 L-tryptophan + 7 L-methionine + 37 L-leucine + 39 L-valine + 42 L-isoleucine + 37 L-lysine + 21 L-proline + 3 L-histidine + 22 L-phenylalanine + 17 L-tyrosine in the cytoplasm. r_KLMA_10742_subunit_degradation, no gene assigned.
- KLMA 10747 peptide -> KLMA 10747 folding in the cytoplasm. KLMA_10747 folding into c, no gene assigned.
- KLMA 10747 folding -> KLMA 10747 misfolding in the cytoplasm. KLMA_10747 Misfolding, no gene assigned.
- KLMA 10747 misfolding -> KLMA 10747 subunit in the cytoplasm. KLMA_10747 Misfolding, no gene assigned.
- 461 ATP + 461 H2O + KLMA 10747 subunit -> 461 H+ + 461 ADP + 461 phosphate + 16 L-glycine + 25 L-serine + 33 L-glutamate + 13 L-glutamine + 19 L-aspartate + 23 L-alanine + 18 L-asparagine + 11 L-arginine + 15 L-threonine + 10 L-cysteine + 4 L-tryptophan + 5 L-methionine + 44 L-leucine + 23 L-valine + 16 L-isoleucine + 26 L-lysine + 16 L-proline + 8 L-histidine + 16 L-phenylalanine + 15 L-tyrosine in the cytoplasm. r_KLMA_10747_subunit_degradation, no gene assigned.
- KLMA 10752 peptide -> KLMA 10752 folding in the cytoplasm. KLMA_10752 folding into c, no gene assigned.
- KLMA 10752 folding -> KLMA 10752 misfolding in the cytoplasm. KLMA_10752 Misfolding, no gene assigned.
- KLMA 10752 misfolding -> KLMA 10752 subunit in the cytoplasm. KLMA_10752 Misfolding, no gene assigned.
- 404 ATP + 404 H2O + KLMA 10752 subunit -> 404 H+ + 404 ADP + 404 phosphate + 15 L-glycine + 23 L-serine + 21 L-glutamate + 12 L-glutamine + 24 L-aspartate + 22 L-alanine + 14 L-asparagine + 11 L-arginine + 14 L-threonine + 2 L-cysteine + 2 L-tryptophan + 6 L-methionine + 39 L-leucine + 15 L-valine + 27 L-isoleucine + 24 L-lysine + 10 L-proline + 6 L-histidine + 12 L-phenylalanine + 13 L-tyrosine in the cytoplasm. r_KLMA_10752_subunit_degradation, no gene assigned.
- KLMA 10762 peptide -> KLMA 10762 translocate 1 in the cytoplasm. KLMA_10762 signal peptide recognition, no gene assigned.
- KLMA 10762 translocate 1 -> KLMA 10762 translocate 2 in the cytoplasm. KLMA_10762 signal peptide recognition, no gene assigned.
- 2 H2O + 2 GTP + KLMA 10762 translocate 2 -> H+ + 2 phosphate + 2 GDP + KLMA 10762 translocate 3 in the cytoplasm. Biding of KLMA_10762-SRPC-SRC to the translocator SEC61C SRCPC and SRC dissociation, no gene assigned.
- 2 H2O + 2 GTP + KLMA 10762 translocate 2 -> H+ + 2 phosphate + 2 GDP + KLMA 10762 translocate 3 in the cytoplasm. Biding of KLMA_10762-SRPC-SRC to the translocator SEC61C alternative SRCPC and SRC dissociation, no gene assigned.
- KLMA 10763 peptide -> KLMA 10763 folding in the cytoplasm. KLMA_10763 folding into c, no gene assigned.
- KLMA 10763 folding -> KLMA 10763 misfolding in the cytoplasm. KLMA_10763 Misfolding, no gene assigned.
- KLMA 10763 misfolding -> KLMA 10763 subunit in the cytoplasm. KLMA_10763 Misfolding, no gene assigned.
- 721 ATP + 721 H2O + KLMA 10763 subunit -> 721 H+ + 721 ADP + 721 phosphate + 39 L-glycine + 43 L-serine + 39 L-glutamate + 15 L-glutamine + 27 L-aspartate + 47 L-alanine + 34 L-asparagine + 10 L-arginine + 39 L-threonine + 9 L-tryptophan + 11 L-methionine + 48 L-leucine + 35 L-valine + 32 L-isoleucine + 43 L-lysine + 15 L-proline + 19 L-histidine + 37 L-phenylalanine + 14 L-tyrosine in the cytoplasm. r_KLMA_10763_subunit_degradation, no gene assigned.
- KLMA 10771 peptide -> KLMA 10771 folding in the cytoplasm. KLMA_10771 folding into c, no gene assigned.
- KLMA 10771 folding -> KLMA 10771 misfolding in the cytoplasm. KLMA_10771 Misfolding, no gene assigned.
- KLMA 10771 misfolding -> KLMA 10771 subunit in the cytoplasm. KLMA_10771 Misfolding, no gene assigned.
- 510 ATP + 510 H2O + KLMA 10771 subunit -> 510 H+ + 510 ADP + 510 phosphate + 25 L-glycine + 31 L-serine + 25 L-glutamate + 8 L-glutamine + 28 L-aspartate + 29 L-alanine + 23 L-asparagine + 18 L-arginine + 17 L-threonine + 8 L-cysteine + L-tryptophan + 7 L-methionine + 31 L-leucine + 35 L-valine + 33 L-isoleucine + 27 L-lysine + 10 L-proline + 11 L-histidine + 16 L-phenylalanine + 11 L-tyrosine in the cytoplasm. r_KLMA_10771_subunit_degradation, no gene assigned.
- KLMA 10781 peptide -> KLMA 10781 folding in the cytoplasm. KLMA_10781 folding into c, no gene assigned.
- KLMA 10781 folding -> KLMA 10781 misfolding in the cytoplasm. KLMA_10781 Misfolding, no gene assigned.
- KLMA 10781 misfolding -> KLMA 10781 subunit in the cytoplasm. KLMA_10781 Misfolding, no gene assigned.
- 501 ATP + 501 H2O + KLMA 10781 subunit -> 501 H+ + 501 ADP + 501 phosphate + 18 L-glycine + 30 L-serine + 26 L-glutamate + 13 L-glutamine + 21 L-aspartate + 28 L-alanine + 22 L-asparagine + 16 L-arginine + 21 L-threonine + 8 L-cysteine + 5 L-tryptophan + 9 L-methionine + 41 L-leucine + 20 L-valine + 34 L-isoleucine + 20 L-lysine + 14 L-proline + 12 L-histidine + 17 L-phenylalanine + 12 L-tyrosine in the cytoplasm. r_KLMA_10781_subunit_degradation, no gene assigned.
- KLMA 10782 peptide -> KLMA 10782 translocate 1 in the cytoplasm. KLMA_10782 signal peptide recognition, no gene assigned.
- KLMA 10782 translocate 1 -> KLMA 10782 translocate 2 in the cytoplasm. KLMA_10782 signal peptide recognition, no gene assigned.
- 2 H2O + 2 GTP + KLMA 10782 translocate 2 -> H+ + 2 phosphate + 2 GDP + KLMA 10782 translocate 3 in the cytoplasm. Biding of KLMA_10782-SRPC-SRC to the translocator SEC61C SRCPC and SRC dissociation, no gene assigned.
- 2 H2O + 2 GTP + KLMA 10782 translocate 2 -> H+ + 2 phosphate + 2 GDP + KLMA 10782 translocate 3 in the cytoplasm. Biding of KLMA_10782-SRPC-SRC to the translocator SEC61C alternative SRCPC and SRC dissociation, no gene assigned.
- KLMA 10783 peptide -> KLMA 10783 folding in the cytoplasm. KLMA_10783 folding into c, no gene assigned.
- KLMA 10783 folding -> KLMA 10783 misfolding in the cytoplasm. KLMA_10783 Misfolding, no gene assigned.
- KLMA 10783 misfolding -> KLMA 10783 subunit in the cytoplasm. KLMA_10783 Misfolding, no gene assigned.
- 364 ATP + 364 H2O + KLMA 10783 subunit -> 364 H+ + 364 ADP + 364 phosphate + 22 L-glycine + 18 L-serine + 16 L-glutamate + 10 L-glutamine + 10 L-aspartate + 28 L-alanine + 14 L-asparagine + 4 L-arginine + 19 L-threonine + 4 L-cysteine + 5 L-tryptophan + 7 L-methionine + 15 L-leucine + 32 L-valine + 13 L-isoleucine + 21 L-lysine + 13 L-proline + 5 L-histidine + 12 L-phenylalanine + 13 L-tyrosine in the cytoplasm. r_KLMA_10783_subunit_degradation, no gene assigned.
- KLMA 10787 peptide -> KLMA 10787 translocate 1 in the cytoplasm. KLMA_10787_Post_translation_PSTA_sec_RAC_complex, no gene assigned.
- ATP + H2O + KLMA 10787 translocate 1 -> H+ + ADP + phosphate + KLMA 10787 translocate 2 in the cytoplasm. KLMA_10787_Post_translation_PSTA_sec_Ssa1_Ydj1_Snl1_complex, no gene assigned.
- KLMA 10787 translocate 2 -> KLMA 10787 translocate 3 in the cytoplasm. KLMA_10787_Post_translation_PSTA_sec_SEC61SEC63C_complex, no gene assigned.
- KLMA 10788 peptide -> KLMA 10788 translocate 1 in the cytoplasm. KLMA_10788 signal peptide recognition, no gene assigned.
- KLMA 10788 translocate 1 -> KLMA 10788 translocate 2 in the cytoplasm. KLMA_10788 signal peptide recognition, no gene assigned.
- 2 H2O + 2 GTP + KLMA 10788 translocate 2 -> H+ + 2 phosphate + 2 GDP + KLMA 10788 translocate 3 in the cytoplasm. Biding of KLMA_10788-SRPC-SRC to the translocator SEC61C SRCPC and SRC dissociation, no gene assigned.
- 2 H2O + 2 GTP + KLMA 10788 translocate 2 -> H+ + 2 phosphate + 2 GDP + KLMA 10788 translocate 3 in the cytoplasm. Biding of KLMA_10788-SRPC-SRC to the translocator SEC61C alternative SRCPC and SRC dissociation, no gene assigned.
- KLMA 10789 peptide -> KLMA 10789 translocate 1 in the cytoplasm. KLMA_10789_Post_translation_PSTA_sec_RAC_complex, no gene assigned.
- ATP + H2O + KLMA 10789 translocate 1 -> H+ + ADP + phosphate + KLMA 10789 translocate 2 in the cytoplasm. KLMA_10789_Post_translation_PSTA_sec_Ssa1_Ydj1_Snl1_complex, no gene assigned.
- KLMA 10789 translocate 2 -> KLMA 10789 translocate 3 in the cytoplasm. KLMA_10789_Post_translation_PSTA_sec_SEC61SEC63C_complex, no gene assigned.
- KLMA 10811 peptide -> KLMA 10811 translocate 1 in the cytoplasm. KLMA_10811 signal peptide recognition, no gene assigned.
- KLMA 10811 translocate 1 -> KLMA 10811 translocate 2 in the cytoplasm. KLMA_10811 signal peptide recognition, no gene assigned.
- 2 H2O + 2 GTP + KLMA 10811 translocate 2 -> H+ + 2 phosphate + 2 GDP + KLMA 10811 translocate 3 in the cytoplasm. Biding of KLMA_10811-SRPC-SRC to the translocator SEC61C SRCPC and SRC dissociation, no gene assigned.
- 2 H2O + 2 GTP + KLMA 10811 translocate 2 -> H+ + 2 phosphate + 2 GDP + KLMA 10811 translocate 3 in the cytoplasm. Biding of KLMA_10811-SRPC-SRC to the translocator SEC61C alternative SRCPC and SRC dissociation, no gene assigned.
- KLMA 10818 peptide -> KLMA 10818 folding in the cytoplasm. KLMA_10818 folding into c, no gene assigned.
- KLMA 10818 folding -> KLMA 10818 misfolding in the cytoplasm. KLMA_10818 Misfolding, no gene assigned.
- KLMA 10818 misfolding -> KLMA 10818 subunit in the cytoplasm. KLMA_10818 Misfolding, no gene assigned.
- 273 ATP + 273 H2O + KLMA 10818 subunit -> 273 H+ + 273 ADP + 273 phosphate + 8 L-glycine + 13 L-serine + 16 L-glutamate + 14 L-glutamine + 8 L-aspartate + 9 L-alanine + 15 L-asparagine + 6 L-arginine + 9 L-threonine + 4 L-cysteine + L-tryptophan + 6 L-methionine + 20 L-leucine + 13 L-valine + 15 L-isoleucine + 14 L-lysine + 14 L-proline + 5 L-histidine + 15 L-phenylalanine + 6 L-tyrosine in the cytoplasm. r_KLMA_10818_subunit_degradation, no gene assigned.
- KLMA 10819 peptide -> KLMA 10819 folding in the cytoplasm. KLMA_10819 folding into c, no gene assigned.
- KLMA 10819 folding -> KLMA 10819 misfolding in the cytoplasm. KLMA_10819 Misfolding, no gene assigned.
- KLMA 10819 misfolding -> KLMA 10819 subunit in the cytoplasm. KLMA_10819 Misfolding, no gene assigned.
- 574 ATP + 574 H2O + KLMA 10819 subunit -> 574 H+ + 574 ADP + 574 phosphate + 28 L-glycine + 34 L-serine + 33 L-glutamate + 16 L-glutamine + 22 L-aspartate + 31 L-alanine + 20 L-asparagine + 14 L-arginine + 20 L-threonine + 7 L-cysteine + 8 L-tryptophan + 9 L-methionine + 41 L-leucine + 30 L-valine + 34 L-isoleucine + 30 L-lysine + 11 L-proline + 14 L-histidine + 21 L-phenylalanine + 20 L-tyrosine in the cytoplasm. r_KLMA_10819_subunit_degradation, no gene assigned.
- KLMA 10831 peptide -> KLMA 10831 translocate 1 in the cytoplasm. KLMA_10831 signal peptide recognition, no gene assigned.
- KLMA 10831 translocate 1 -> KLMA 10831 translocate 2 in the cytoplasm. KLMA_10831 signal peptide recognition, no gene assigned.
- 2 H2O + 2 GTP + KLMA 10831 translocate 2 -> H+ + 2 phosphate + 2 GDP + KLMA 10831 translocate 3 in the cytoplasm. Biding of KLMA_10831-SRPC-SRC to the translocator SEC61C SRCPC and SRC dissociation, no gene assigned.
- 2 H2O + 2 GTP + KLMA 10831 translocate 2 -> H+ + 2 phosphate + 2 GDP + KLMA 10831 translocate 3 in the cytoplasm. Biding of KLMA_10831-SRPC-SRC to the translocator SEC61C alternative SRCPC and SRC dissociation, no gene assigned.
- KLMA 10832 peptide -> KLMA 10832 folding in the cytoplasm. KLMA_10832 folding into c, no gene assigned.
- KLMA 10832 folding -> KLMA 10832 misfolding in the cytoplasm. KLMA_10832 Misfolding, no gene assigned.
- KLMA 10832 misfolding -> KLMA 10832 subunit in the cytoplasm. KLMA_10832 Misfolding, no gene assigned.
- 409 ATP + 409 H2O + KLMA 10832 subunit -> 409 H+ + 409 ADP + 409 phosphate + 27 L-glycine + 22 L-serine + 20 L-glutamate + 11 L-glutamine + 15 L-aspartate + 20 L-alanine + 17 L-asparagine + 10 L-arginine + 15 L-threonine + 4 L-cysteine + 10 L-methionine + 28 L-leucine + 20 L-valine + 22 L-isoleucine + 23 L-lysine + 17 L-proline + 4 L-histidine + 19 L-phenylalanine + 12 L-tyrosine in the cytoplasm. r_KLMA_10832_subunit_degradation, no gene assigned.
- KLMA 10834 peptide -> KLMA 10834 translocate 1 in the cytoplasm. KLMA_10834 signal peptide recognition, no gene assigned.
- KLMA 10834 translocate 1 -> KLMA 10834 translocate 2 in the cytoplasm. KLMA_10834 signal peptide recognition, no gene assigned.
- 2 H2O + 2 GTP + KLMA 10834 translocate 2 -> H+ + 2 phosphate + 2 GDP + KLMA 10834 translocate 3 in the cytoplasm. Biding of KLMA_10834-SRPC-SRC to the translocator SEC61C SRCPC and SRC dissociation, no gene assigned.
- 2 H2O + 2 GTP + KLMA 10834 translocate 2 -> H+ + 2 phosphate + 2 GDP + KLMA 10834 translocate 3 in the cytoplasm. Biding of KLMA_10834-SRPC-SRC to the translocator SEC61C alternative SRCPC and SRC dissociation, no gene assigned.
- KLMA 10836 peptide -> KLMA 10836 translocate 1 in the cytoplasm. KLMA_10836_Post_translation_PSTA_sec_RAC_complex, no gene assigned.
- ATP + H2O + KLMA 10836 translocate 1 -> H+ + ADP + phosphate + KLMA 10836 translocate 2 in the cytoplasm. KLMA_10836_Post_translation_PSTA_sec_Ssa1_Ydj1_Snl1_complex, no gene assigned.
- KLMA 10836 translocate 2 -> KLMA 10836 translocate 3 in the cytoplasm. KLMA_10836_Post_translation_PSTA_sec_SEC61SEC63C_complex, no gene assigned.
- KLMA 20004 peptide -> KLMA 20004 translocate 1 in the cytoplasm. KLMA_20004_Post_translation_PSTA_sec_RAC_complex, no gene assigned.
- ATP + H2O + KLMA 20004 translocate 1 -> H+ + ADP + phosphate + KLMA 20004 translocate 2 in the cytoplasm. KLMA_20004_Post_translation_PSTA_sec_Ssa1_Ydj1_Snl1_complex, no gene assigned.
- KLMA 20004 translocate 2 -> KLMA 20004 translocate 3 in the cytoplasm. KLMA_20004_Post_translation_PSTA_sec_SEC61SEC63C_complex, no gene assigned.
- KLMA 20008 peptide -> KLMA 20008 translocate 1 in the cytoplasm. KLMA_20008 signal peptide recognition, no gene assigned.
- KLMA 20008 translocate 1 -> KLMA 20008 translocate 2 in the cytoplasm. KLMA_20008 signal peptide recognition, no gene assigned.
- 2 H2O + 2 GTP + KLMA 20008 translocate 2 -> H+ + 2 phosphate + 2 GDP + KLMA 20008 translocate 3 in the cytoplasm. Biding of KLMA_20008-SRPC-SRC to the translocator SEC61C SRCPC and SRC dissociation, no gene assigned.
- 2 H2O + 2 GTP + KLMA 20008 translocate 2 -> H+ + 2 phosphate + 2 GDP + KLMA 20008 translocate 3 in the cytoplasm. Biding of KLMA_20008-SRPC-SRC to the translocator SEC61C alternative SRCPC and SRC dissociation, no gene assigned.
- KLMA 20009 peptide -> KLMA 20009 translocate 1 in the cytoplasm. KLMA_20009_Post_translation_PSTA_sec_RAC_complex, no gene assigned.
- ATP + H2O + KLMA 20009 translocate 1 -> H+ + ADP + phosphate + KLMA 20009 translocate 2 in the cytoplasm. KLMA_20009_Post_translation_PSTA_sec_Ssa1_Ydj1_Snl1_complex, no gene assigned.
- KLMA 20009 translocate 2 -> KLMA 20009 translocate 3 in the cytoplasm. KLMA_20009_Post_translation_PSTA_sec_SEC61SEC63C_complex, no gene assigned.
- KLMA 20023 peptide -> KLMA 20023 folding in the cytoplasm. KLMA_20023 folding into c, no gene assigned.
- KLMA 20023 folding -> KLMA 20023 misfolding in the cytoplasm. KLMA_20023 Misfolding, no gene assigned.
- KLMA 20023 misfolding -> KLMA 20023 subunit in the cytoplasm. KLMA_20023 Misfolding, no gene assigned.
- 1147 ATP + 1147 H2O + KLMA 20023 subunit -> 1147 H+ + 1147 ADP + 1147 phosphate + 48 L-glycine + 72 L-serine + 60 L-glutamate + 38 L-glutamine + 54 L-aspartate + 54 L-alanine + 43 L-asparagine + 38 L-arginine + 46 L-threonine + 11 L-cysteine + 20 L-tryptophan + 18 L-methionine + 87 L-leucine + 55 L-valine + 56 L-isoleucine + 68 L-lysine + 37 L-proline + 16 L-histidine + 31 L-phenylalanine + 32 L-tyrosine in the cytoplasm. r_KLMA_20023_subunit_degradation, no gene assigned.
- KLMA 20033 peptide -> KLMA 20033 translocate 1 in the cytoplasm. KLMA_20033_Post_translation_PSTA_sec_RAC_complex, no gene assigned.
- ATP + H2O + KLMA 20033 translocate 1 -> H+ + ADP + phosphate + KLMA 20033 translocate 2 in the cytoplasm. KLMA_20033_Post_translation_PSTA_sec_Ssa1_Ydj1_Snl1_complex, no gene assigned.
- KLMA 20033 translocate 2 -> KLMA 20033 translocate 3 in the cytoplasm. KLMA_20033_Post_translation_PSTA_sec_SEC61SEC63C_complex, no gene assigned.
- KLMA 20042 peptide -> KLMA 20042 folding in the cytoplasm. KLMA_20042 folding into c, no gene assigned.
- KLMA 20042 folding -> KLMA 20042 misfolding in the cytoplasm. KLMA_20042 Misfolding, no gene assigned.
- KLMA 20042 misfolding -> KLMA 20042 subunit in the cytoplasm. KLMA_20042 Misfolding, no gene assigned.
- 679 ATP + 679 H2O + KLMA 20042 subunit -> 679 H+ + 679 ADP + 679 phosphate + 35 L-glycine + 34 L-serine + 33 L-glutamate + 16 L-glutamine + 34 L-aspartate + 38 L-alanine + 25 L-asparagine + 27 L-arginine + 30 L-threonine + 4 L-cysteine + 5 L-tryptophan + 12 L-methionine + 44 L-leucine + 40 L-valine + 31 L-isoleucine + 29 L-lysine + 34 L-proline + 17 L-histidine + 21 L-phenylalanine + 15 L-tyrosine in the cytoplasm. r_KLMA_20042_subunit_degradation, no gene assigned.
- KLMA 20046 peptide -> KLMA 20046 folding in the cytoplasm. KLMA_20046 folding into c, no gene assigned.
- KLMA 20046 folding -> KLMA 20046 misfolding in the cytoplasm. KLMA_20046 Misfolding, no gene assigned.
- KLMA 20046 misfolding -> KLMA 20046 subunit in the cytoplasm. KLMA_20046 Misfolding, no gene assigned.
- 921 ATP + 921 H2O + KLMA 20046 subunit -> 921 H+ + 921 ADP + 921 phosphate + 70 L-glycine + 47 L-serine + 48 L-glutamate + 30 L-glutamine + 37 L-aspartate + 62 L-alanine + 22 L-asparagine + 31 L-arginine + 38 L-threonine + 5 L-cysteine + 5 L-tryptophan + 12 L-methionine + 62 L-leucine + 62 L-valine + 40 L-isoleucine + 42 L-lysine + 31 L-proline + 19 L-histidine + 28 L-phenylalanine + 19 L-tyrosine in the cytoplasm. r_KLMA_20046_subunit_degradation, no gene assigned.
- KLMA 20048 peptide -> KLMA 20048 translocate 1 in the cytoplasm. KLMA_20048_Post_translation_PSTA_sec_RAC_complex, no gene assigned.
- ATP + H2O + KLMA 20048 translocate 1 -> H+ + ADP + phosphate + KLMA 20048 translocate 2 in the cytoplasm. KLMA_20048_Post_translation_PSTA_sec_Ssa1_Ydj1_Snl1_complex, no gene assigned.
- KLMA 20048 translocate 2 -> KLMA 20048 translocate 3 in the cytoplasm. KLMA_20048_Post_translation_PSTA_sec_SEC61SEC63C_complex, no gene assigned.
- KLMA 20050 peptide -> KLMA 20050 folding in the cytoplasm. KLMA_20050 folding into c, no gene assigned.
- KLMA 20050 folding -> KLMA 20050 misfolding in the cytoplasm. KLMA_20050 Misfolding, no gene assigned.
- KLMA 20050 misfolding -> KLMA 20050 subunit in the cytoplasm. KLMA_20050 Misfolding, no gene assigned.
- 447 ATP + 447 H2O + KLMA 20050 subunit -> 447 H+ + 447 ADP + 447 phosphate + 18 L-glycine + 22 L-serine + 29 L-glutamate + 18 L-glutamine + 29 L-aspartate + 17 L-alanine + 17 L-asparagine + 15 L-arginine + 10 L-threonine + 3 L-cysteine + 5 L-tryptophan + 12 L-methionine + 25 L-leucine + 11 L-valine + 21 L-isoleucine + 32 L-lysine + 12 L-proline + 14 L-histidine + 15 L-phenylalanine + 20 L-tyrosine in the cytoplasm. r_KLMA_20050_subunit_degradation, no gene assigned.
- KLMA 20074 peptide -> KLMA 20074 folding in the cytoplasm. KLMA_20074 folding into c, no gene assigned.
- KLMA 20074 folding -> KLMA 20074 misfolding in the cytoplasm. KLMA_20074 Misfolding, no gene assigned.
- KLMA 20074 misfolding -> KLMA 20074 subunit in the cytoplasm. KLMA_20074 Misfolding, no gene assigned.
- 1470 ATP + 1470 H2O + KLMA 20074 subunit -> 1470 H+ + 1470 ADP + 1470 phosphate + 68 L-glycine + 134 L-serine + 82 L-glutamate + 49 L-glutamine + 55 L-aspartate + 62 L-alanine + 60 L-asparagine + 50 L-arginine + 43 L-threonine + 11 L-cysteine + 13 L-tryptophan + 25 L-methionine + 95 L-leucine + 92 L-valine + 61 L-isoleucine + 61 L-lysine + 61 L-proline + 34 L-histidine + 50 L-phenylalanine + 26 L-tyrosine in the cytoplasm. r_KLMA_20074_subunit_degradation, no gene assigned.
- KLMA 20085 peptide -> KLMA 20085 translocate 1 in the cytoplasm. KLMA_20085 signal peptide recognition, no gene assigned.
- KLMA 20085 translocate 1 -> KLMA 20085 translocate 2 in the cytoplasm. KLMA_20085 signal peptide recognition, no gene assigned.
- 2 H2O + 2 GTP + KLMA 20085 translocate 2 -> H+ + 2 phosphate + 2 GDP + KLMA 20085 translocate 3 in the cytoplasm. Biding of KLMA_20085-SRPC-SRC to the translocator SEC61C SRCPC and SRC dissociation, no gene assigned.
- 2 H2O + 2 GTP + KLMA 20085 translocate 2 -> H+ + 2 phosphate + 2 GDP + KLMA 20085 translocate 3 in the cytoplasm. Biding of KLMA_20085-SRPC-SRC to the translocator SEC61C alternative SRCPC and SRC dissociation, no gene assigned.
- KLMA 20086 peptide -> KLMA 20086 folding in the cytoplasm. KLMA_20086 folding into c, no gene assigned.
- KLMA 20086 folding -> KLMA 20086 misfolding in the cytoplasm. KLMA_20086 Misfolding, no gene assigned.